Transport, periplasmatic in Haemophilus influenzae 6P18H1 (part 1 of 2)
Subsystem of AGORA2 Haemophilus influenzae 6P18H1, a genome-scale metabolic model of Haemophilus influenzae 6P18H1, version 2.01. It holds 269 reactions.
Reactions are grouped by the subsystem they have in other AGORA2 strains.

1. meso-2,6-Diaminoheptanedioate diffusion extracellular to periplasm (26DAP_Mtex)
   meso-2,6-Diaminoheptanedioate [extracellular] <=> meso-2,6-Diaminoheptanedioate [periplasm]

2. M-diaminopimelic acid ABC transport, periplasmatic (DAPabcpp)
   meso-2,6-Diaminoheptanedioate [periplasm] + ATP [cytoplasm] + H2O [cytoplasm] => meso-2,6-Diaminoheptanedioate [cytoplasm] + ADP [cytoplasm] + H+ [cytoplasm] + phosphate [cytoplasm]

3. 2-Demethylmenaquinone 8 diffusion extracellular to periplasm (2DMMQ8tex)
   2-Demethylmenaquinone 8 [extracellular] <=> 2-Demethylmenaquinone 8 [periplasm]

4. 2-Demethylmenaquinone 8 uptake via ABC transporter, periplasmatic (2DMMQ8abcpp)
   2-Demethylmenaquinone 8 [periplasm] + ATP [cytoplasm] + H2O [cytoplasm] => 2-Demethylmenaquinone 8 [cytoplasm] + ADP [cytoplasm] + H+ [cytoplasm] + phosphate [cytoplasm]

5. L-dopa diffusion extracellular to periplasm (34DHPHEtex)
   L-dopa [extracellular] <=> L-dopa [periplasm]

6. L-Dopa/Dopamine antiport, periplasmatic (DOPA34DHPHEtpp)
   L-dopa [periplasm] + Dopamine [cytoplasm] <=> L-dopa [cytoplasm] + Dopamine [periplasm]

7. Dopamine diffusion extracellular to periplasm (DOPAtex)
   Dopamine [extracellular] <=> Dopamine [periplasm]

8. 4-Aminobenzoate diffusion extracellular to periplasm (4ABZtex)
   4-Aminobenzoate [extracellular] <=> 4-Aminobenzoate [periplasm]

9. 5-Fluorouracil diffusion extracellular to periplasm (5FURAtex)
   5-Fluorouracil [extracellular] <=> 5-Fluorouracil [periplasm]

10. 5-Fluorouracil transport via Faciliated Diffusion, periplasmatic (5FURAtpp)
   5-Fluorouracil [periplasm] <=> 5-Fluorouracil [cytoplasm]

11. 7-Aminoclonazepam diffusion extracellular to periplasm (7A_CZPtex)
   7-Aminoclonazepam [extracellular] <=> 7-Aminoclonazepam [periplasm]

12. 7-Aminoclonazepam transport, reversible, hypothetical reaction, periplasmatic (t7ACZPpp)
   7-Aminoclonazepam [periplasm] <=> 7-Aminoclonazepam [cytoplasm]

13. N-acetyl-D-glucosamine diffusion extracellular to periplasm (ACGAMtex)
   N-acetyl-D-glucosamine [extracellular] <=> N-acetyl-D-glucosamine [periplasm]

14. N-Acetyl-D-glucosamine transport via PEP:Pyr PTS, periplasmatic (ACGAptspp)
   N-acetyl-D-glucosamine [periplasm] + Phosphoenolpyruvate [cytoplasm] => N-acetyl-D-glucosamine 6-phosphate(2-) [cytoplasm] + Pyruvate [cytoplasm]

15. Transport of Pyruvate Reversible via Proton Symport, periplasmatic (PYRt2rpp)
   H+ [periplasm] + Pyruvate [periplasm] <=> H+ [cytoplasm] + Pyruvate [cytoplasm]

16. N-acetylneuraminate diffusion extracellular to periplasm (ACNAMtex)
   N-acetylneuraminate [extracellular] <=> N-acetylneuraminate [periplasm]

17. N-acetylneuraminic acid uptake via ABC transporter, periplasmatic (ACNAMabcpp)
   N-acetylneuraminate [periplasm] + ATP [cytoplasm] + H2O [cytoplasm] => N-acetylneuraminate [cytoplasm] + ADP [cytoplasm] + H+ [cytoplasm] + phosphate [cytoplasm]

18. acetate diffusion extracellular to periplasm (ACtex)
   Acetate [extracellular] <=> Acetate [periplasm]

19. acetate transporter, periplasmatic (ACtrpp)
   Acetate [periplasm] <=> Acetate [cytoplasm]

20. Adenine diffusion extracellular to periplasm (ADEtex)
   Adenine [extracellular] <=> Adenine [periplasm]

21. L-alanyl-L-aspartate diffusion extracellular to periplasm (ALAASPtex)
   L-alanyl-L-aspartate [extracellular] <=> L-alanyl-L-aspartate [periplasm]

22. L-alanyl-L-aspartate transport via ABC system, periplasmatic (ALAASPabcpp)
   L-alanyl-L-aspartate [periplasm] + ATP [cytoplasm] + H2O [cytoplasm] => ADP [cytoplasm] + L-alanyl-L-aspartate [cytoplasm] + H+ [cytoplasm] + phosphate [cytoplasm]

23. L-alanyl-L-glutamine diffusion extracellular to periplasm (ALAGLNtex)
   L-alanyl-L-glutamine [extracellular] <=> L-alanyl-L-glutamine [periplasm]

24. L-alanyl-L-glutamine transport via ABC system, periplasmatic (ALAGLNabcpp)
   L-alanyl-L-glutamine [periplasm] + ATP [cytoplasm] + H2O [cytoplasm] => ADP [cytoplasm] + L-alanyl-L-glutamine [cytoplasm] + H+ [cytoplasm] + phosphate [cytoplasm]

25. L-alanyl-L-glutamate diffusion extracellular to periplasm (ALAGLUtex)
   L-alanyl-L-glutamate [extracellular] <=> L-alanyl-L-glutamate [periplasm]

26. L-alanyl-L-glutamate transport via ABC system, periplasmatic (ALAGLUabcpp)
   L-alanyl-L-glutamate [periplasm] + ATP [cytoplasm] + H2O [cytoplasm] => ADP [cytoplasm] + L-alanyl-L-glutamate [cytoplasm] + H+ [cytoplasm] + phosphate [cytoplasm]

27. L-alanylglycine diffusion extracellular to periplasm (ALAGLYtex)
   L-alanylglycine [extracellular] <=> L-alanylglycine [periplasm]

28. L-alanylglycine transport via ABC system, periplasmatic (ALAGLYabcpp)
   L-alanylglycine [periplasm] + ATP [cytoplasm] + H2O [cytoplasm] => ADP [cytoplasm] + L-alanylglycine [cytoplasm] + H+ [cytoplasm] + phosphate [cytoplasm]

29. L-alanyl-L-histidine diffusion extracellular to periplasm (ALAHIStex)
   L-alanyl-L-histidine [extracellular] <=> L-alanyl-L-histidine [periplasm]

30. L-alanyl-L-histidine transport via ABC system, periplasmatic (ALAHISabcpp)
   L-alanyl-L-histidine [periplasm] + ATP [cytoplasm] + H2O [cytoplasm] => ADP [cytoplasm] + L-alanyl-L-histidine [cytoplasm] + H+ [cytoplasm] + phosphate [cytoplasm]

31. L-alanyl-L-leucine diffusion extracellular to periplasm (ALALEUtex)
   L-alanyl-L-leucine [extracellular] <=> L-alanyl-L-leucine [periplasm]

32. L-alanyl-L-leucine transport via ABC system, periplasmatic (ALALEUabcpp)
   L-alanyl-L-leucine [periplasm] + ATP [cytoplasm] + H2O [cytoplasm] => ADP [cytoplasm] + L-alanyl-L-leucine [cytoplasm] + H+ [cytoplasm] + phosphate [cytoplasm]

33. L-alanyl-L-threonine diffusion extracellular to periplasm (ALATHRtex)
   L-alanyl-L-threonine [extracellular] <=> L-alanyl-L-threonine [periplasm]

34. L-alanyl-L-threonine transport via ABC system, periplasmatic (ALATHRabcpp)
   L-alanyl-L-threonine [periplasm] + ATP [cytoplasm] + H2O [cytoplasm] => ADP [cytoplasm] + L-alanyl-L-threonine [cytoplasm] + H+ [cytoplasm] + phosphate [cytoplasm]

35. L-alanine diffusion extracellular to periplasm (ALA_Ltex)
   L-alanine [extracellular] <=> L-alanine [periplasm]

36. L-Alanine Reversible Transport via Proton Symport, periplasmatic (ALAt2rpp)
   L-alanine [periplasm] + H+ [periplasm] <=> L-alanine [cytoplasm] + H+ [cytoplasm]

37. 7-Amino Nitrozepam diffusion extracellular to periplasm (ANZPtex)
   7-Amino Nitrozepam [extracellular] <=> 7-Amino Nitrozepam [periplasm]

38. 7-Amino Nitrozepam transport, reversible, hypothetical reaction, periplasmatic (tANZPpp)
   7-Amino Nitrozepam [periplasm] <=> 7-Amino Nitrozepam [cytoplasm]

39. Arbutin diffusion extracellular to periplasm (ARBTtex)
   Arbutin [extracellular] <=> Arbutin [periplasm]

40. arbutin transport via PEP:Pyr PTS, periplasmatic (ARBTptspp)
   Arbutin [periplasm] + Phosphoenolpyruvate [cytoplasm] => Arbutin 6-phosphate [cytoplasm] + Pyruvate [cytoplasm]

41. L-arginine diffusion extracellular to periplasm (ARG_Ltex)
   L-arginine [extracellular] <=> L-arginine [periplasm]

42. L-arginine transport via ABC system, periplasmatic (ARGabcpp), EC 3.6.3.21
   L-arginine [periplasm] + ATP [cytoplasm] + H2O [cytoplasm] => ADP [cytoplasm] + L-arginine [cytoplasm] + H+ [cytoplasm] + phosphate [cytoplasm]

43. Y+Lat2 Utilized Transport, periplasmatic (r1667pp)
   L-arginine [periplasm] + Ornithine [cytoplasm] <=> L-arginine [cytoplasm] + Ornithine [periplasm]

44. Ornithine diffusion extracellular to periplasm (ORNtex)
   Ornithine [extracellular] <=> Ornithine [periplasm]

45. L-asparagine diffusion extracellular to periplasm (ASN_Ltex)
   L-asparagine [extracellular] <=> L-asparagine [periplasm]

46. L-asparagine reversible transport via proton symport, periplasmatic (ASNt2rpp)
   L-asparagine [periplasm] + H+ [periplasm] <=> L-asparagine [cytoplasm] + H+ [cytoplasm]

47. L-aspartate diffusion extracellular to periplasm (ASP_Ltex)
   L-aspartate [extracellular] <=> L-aspartate [periplasm]

48. L-aspartate reversible transport via proton symport, periplasmatic (ASPt2rpp)
   L-aspartate [periplasm] + H+ [periplasm] <=> L-aspartate [cytoplasm] + H+ [cytoplasm]

49. calcium(2+) diffusion extracellular to periplasm (CA2tex), EC 3.6.3.8
   calcium(2+) [extracellular] <=> calcium(2+) [periplasm]

50. Calcium transport via proton antiport, irreversible, periplasmatic (CAt4ipp)
   calcium(2+) [periplasm] + H+ [cytoplasm] => calcium(2+) [cytoplasm] + H+ [periplasm]

51. cadmium transport out via ABC system, periplasmatic (CD2abc1pp)
   ATP [cytoplasm] + Cadmium [cytoplasm] + H2O [cytoplasm] => ADP [cytoplasm] + Cadmium [periplasm] + H+ [cytoplasm] + phosphate [cytoplasm]

52. cadmium transport out via antiport, reversible, periplasmatic (CD2t6rpp)
   Cadmium [cytoplasm] + H+ [periplasm] + potassium [periplasm] <=> Cadmium [periplasm] + H+ [cytoplasm] + potassium [cytoplasm]

53. Cadmium diffusion extracellular to periplasm (CD2tex)
   Cadmium [extracellular] <=> Cadmium [periplasm]

54. potassium transport via uniport reversible (facilitated diffusion), periplasmatic (Kt1rpp)
   potassium [periplasm] <=> potassium [cytoplasm]

55. potassium proton antiporter irreversible, periplasmatic (Kt3pp)
   H+ [periplasm] + potassium [cytoplasm] => H+ [cytoplasm] + potassium [periplasm]

56. potassium diffusion extracellular to periplasm (Ktex)
   potassium [extracellular] <=> potassium [periplasm]

57. ZN2t4, periplasmatic (ZN2t4pp)
   H+ [periplasm] + potassium [periplasm] + Zinc [cytoplasm] <=> H+ [cytoplasm] + potassium [cytoplasm] + Zinc [periplasm]

58. Zinc diffusion extracellular to periplasm (ZN2tex)
   Zinc [extracellular] <=> Zinc [periplasm]

59. zinc transport via ABC system, periplasmatic (ZNabcpp), EC 3.6.3.5
   ATP [cytoplasm] + H2O [cytoplasm] + Zinc [periplasm] => ADP [cytoplasm] + H+ [cytoplasm] + phosphate [cytoplasm] + Zinc [cytoplasm]

60. L-cysteinylglycine diffusion extracellular to periplasm (CGLYtex)
   L-cysteinylglycine [extracellular] <=> L-cysteinylglycine [periplasm]

61. L-cysteinylglycine transport via ABC system, periplasmatic (CGLYabcpp)
   ATP [cytoplasm] + L-cysteinylglycine [periplasm] + H2O [cytoplasm] => ADP [cytoplasm] + L-cysteinylglycine [cytoplasm] + H+ [cytoplasm] + phosphate [cytoplasm]

62. Chloramphenicol diffusion extracellular to periplasm (CHLPHNCLtex)
   Chloramphenicol [extracellular] <=> Chloramphenicol [periplasm]

63. Chloramphenicol transport, reversible, hypothetical reaction, periplasmatic (tCAPpp)
   Chloramphenicol [periplasm] <=> Chloramphenicol [cytoplasm]

64. Choline diffusion extracellular to periplasm (CHOLtex)
   Choline [extracellular] <=> Choline [periplasm]

65. choline transport via proton symport, reversible, periplasmatic (CHLt2rpp)
   Choline [periplasm] + H+ [periplasm] <=> Choline [cytoplasm] + H+ [cytoplasm]

66. Chloride diffusion extracellular to periplasm (CLtex)
   Chloride [extracellular] <=> Chloride [periplasm]

67. Major Facilitator(MFS) TCDB:2.A.1.14.6, periplasmatic (r2137pp)
   Chloride [periplasm] <=> Chloride [cytoplasm]

68. carbon dioxide diffusion extracellular to periplasm (CO2tex)
   CO2 [extracellular] <=> CO2 [periplasm]

69. CO2 Transporter via Diffusion, periplasmatic (CO2tpp)
   CO2 [periplasm] <=> CO2 [cytoplasm]

70. Co2+ diffusion extracellular to periplasm (COBALT2tex)
   Co2+ [extracellular] <=> Co2+ [periplasm]

71. cobalt transport in/out via permease (no H+), periplasmatic (COBALTt5pp)
   Co2+ [cytoplasm] <=> Co2+ [periplasm]

72. Cu2+ diffusion extracellular to periplasm (CU2tex)
   Cu2+ [extracellular] <=> Cu2+ [periplasm]

73. Copper transport via ABC system, periplasmatic (Cuabcpp)
   ATP [cytoplasm] + Cu2+ [periplasm] + H2O [cytoplasm] => ADP [cytoplasm] + Cu2+ [cytoplasm] + H+ [cytoplasm] + phosphate [cytoplasm]

74. Copper export via ATPase, periplasmatic (Cut1pp)
   ATP [cytoplasm] + Cu2+ [cytoplasm] + H2O [cytoplasm] => ADP [cytoplasm] + Cu2+ [periplasm] + H+ [cytoplasm] + phosphate [cytoplasm]

75. L-cysteine diffusion extracellular to periplasm (CYS_Ltex)
   L-cysteine [extracellular] <=> L-cysteine [periplasm]

76. L-cysteine reversible transport via proton symport, periplasmatic (CYSt2rpp)
   L-cysteine [periplasm] + H+ [periplasm] <=> L-cysteine [cytoplasm] + H+ [cytoplasm]

77. Clonazepam diffusion extracellular to periplasm (CZPtex)
   Clonazepam [extracellular] <=> Clonazepam [periplasm]

78. Clonazepam transport, reversible, hypothetical reaction, periplasmatic (tCZPpp)
   Clonazepam [periplasm] <=> Clonazepam [cytoplasm]

79. Gemcitabine diffusion extracellular to periplasm (DFDCYTDtex)
   Gemcitabine [extracellular] <=> Gemcitabine [periplasm]

80. Cytidine Deaminase (Gemcitabine), periplasmatic (DFDCYTDDepp)
   Gemcitabine + H2O + H+ => 2,2-Difluorodeoxyuridine + Ammonium  (periplasm)

81. 2,2-Difluorodeoxyuridine diffusion extracellular to periplasm (DFDURItex)
   2,2-Difluorodeoxyuridine [extracellular] <=> 2,2-Difluorodeoxyuridine [periplasm]

82. Dimethyl sulfoxide diffusion extracellular to periplasm (DMSOtex)
   Dimethyl sulfoxide [extracellular] <=> Dimethyl sulfoxide [periplasm]

83. Dimethyl sulfide diffusion extracellular to periplasm (DMStex)
   Dimethyl sulfide [extracellular] <=> Dimethyl sulfide [periplasm]

84. 2-deoxy-D-ribose diffusion extracellular to periplasm (DRIBtex)
   2-deoxy-D-ribose [extracellular] <=> 2-deoxy-D-ribose [periplasm]

85. Deoxyribose transport via ABC system, periplasmatic (DRIBabcpp)
   ATP [cytoplasm] + 2-deoxy-D-ribose [periplasm] + H2O [cytoplasm] => ADP [cytoplasm] + 2-deoxy-D-ribose [cytoplasm] + H+ [cytoplasm] + phosphate [cytoplasm]

86. 5-Fluorocytosine diffusion extracellular to periplasm (FCSNtex)
   5-Fluorocytosine [extracellular] <=> 5-Fluorocytosine [periplasm]

87. 5-fluorocytosine transport via Faciliated Diffusion, periplasmatic (FCSNtpp)
   5-Fluorocytosine [periplasm] <=> 5-Fluorocytosine [cytoplasm]

88. Fe2+ diffusion extracellular to periplasm (FE2tex)
   Fe2+ [extracellular] <=> Fe2+ [periplasm]

89. iron (II) transport via ABC system, periplasmatic (FE2abcpp)
   ATP [cytoplasm] + Fe2+ [periplasm] + H2O [cytoplasm] => ADP [cytoplasm] + Fe2+ [cytoplasm] + H+ [cytoplasm] + phosphate [cytoplasm]

90. Fe3+ diffusion extracellular to periplasm (FE3tex)
   Fe3+ [extracellular] <=> Fe3+ [periplasm]

91. iron (III) transport via ABC system, periplasmatic (FE3abcpp), EC 3.6.3.30
   ATP [cytoplasm] + Fe3+ [periplasm] + H2O [cytoplasm] => ADP [cytoplasm] + Fe3+ [cytoplasm] + H+ [cytoplasm] + phosphate [cytoplasm]

92. Folate diffusion extracellular to periplasm (FOLtex)
   Folate [extracellular] <=> Folate [periplasm]

93. FOLt, periplasmatic (FOLtpp)
   Folate [periplasm] + H+ [periplasm] <=> Folate [cytoplasm] + H+ [cytoplasm]

94. Formate diffusion extracellular to periplasm (FORtex)
   Formate [extracellular] <=> Formate [periplasm]

95. formate transport in via proton symport, periplasmatic (FORt2rpp)
   Formate [periplasm] + H+ [periplasm] <=> Formate [cytoplasm] + H+ [cytoplasm]

96. D-Fructose diffusion extracellular to periplasm (FRUtex)
   D-Fructose [extracellular] <=> D-Fructose [periplasm]

97. D-fructose transport via PEP:Pyr PTS, periplasmatic (FRUptspp)
   D-Fructose [periplasm] + Phosphoenolpyruvate [cytoplasm] => D-Fructose 1-phosphate [cytoplasm] + Pyruvate [cytoplasm]

98. Fumarate diffusion extracellular to periplasm (FUMtex)
   Fumarate [extracellular] <=> Fumarate [periplasm]

99. fumarate irreversible transport via symport, periplasmatic (FUMt2pp)
   Fumarate [periplasm] + H+ [periplasm] => Fumarate [cytoplasm] + H+ [cytoplasm]

100. galactitol diffusion extracellular to periplasm (GALTtex)
   galactitol [extracellular] <=> galactitol [periplasm]

101. Galactitol transport via PEP:Pyr PTS, periplasmatic (GALTptspp)
   galactitol [periplasm] + Phosphoenolpyruvate [cytoplasm] => Galactitol 1-phosphate [cytoplasm] + Pyruvate [cytoplasm]

102. D-Galactose diffusion extracellular to periplasm (GALtex)
   D-Galactose [extracellular] <=> D-Galactose [periplasm]

103. D-galactose transport via ABC system, periplasmatic (GALabcpp), EC 3.6.3.17
   ATP [cytoplasm] + D-Galactose [periplasm] + H2O [cytoplasm] => ADP [cytoplasm] + D-Galactose [cytoplasm] + H+ [cytoplasm] + phosphate [cytoplasm]

104. D-Glucosamine diffusion extracellular to periplasm (GAMtex)
   D-Glucosamine [extracellular] <=> D-Glucosamine [periplasm]

105. D-glucosamine transport via PEP:Pyr PTS, periplasmatic (GAMptspp)
   D-Glucosamine [periplasm] + Phosphoenolpyruvate [cytoplasm] => D-Glucosamine 6-phosphate [cytoplasm] + Pyruvate [cytoplasm]

106. glycolaldehyde diffusion extracellular to periplasm (GCALDtex)
   glycolaldehyde [extracellular] <=> glycolaldehyde [periplasm]

107. Glycoaldehydye reversible transport, periplasmatic (GCALDtpp)
   glycolaldehyde [periplasm] <=> glycolaldehyde [cytoplasm]

108. D-glucose diffusion extracellular to periplasm (GLC_Dtex)
   D-glucose [extracellular] <=> D-glucose [periplasm]

109. D-glucose transport via ABC system, periplasmatic (GLCabcpp), EC 3.6.3.17
   ATP [cytoplasm] + D-glucose [periplasm] + H2O [cytoplasm] => ADP [cytoplasm] + D-glucose [cytoplasm] + H+ [cytoplasm] + phosphate [cytoplasm]

110. D-glucose transport via PEP:Pyr PTS, periplasmatic (GLCptspp)
   D-glucose [periplasm] + Phosphoenolpyruvate [cytoplasm] => D-Glucose 6-phosphate [cytoplasm] + Pyruvate [cytoplasm]

111. L-glutamine diffusion extracellular to periplasm (GLN_Ltex)
   L-glutamine [extracellular] <=> L-glutamine [periplasm]

112. L-glutamine reversible transport via proton symport, periplasmatic (GLNt2rpp)
   L-glutamine [periplasm] + H+ [periplasm] <=> L-glutamine [cytoplasm] + H+ [cytoplasm]

113. L-glutamate diffusion extracellular to periplasm (GLU_Ltex)
   L-glutamate [extracellular] <=> L-glutamate [periplasm]

114. L-glutamate transport via proton symport, reversible, periplasmatic (GLUt2rpp)
   L-glutamate [periplasm] + H+ [periplasm] <=> L-glutamate [cytoplasm] + H+ [cytoplasm]

115. Major Facilitator (Mfs) Tcdb:2.A.18.6.3, periplasmatic (r1144pp)
   L-glutamate [periplasm] + Sodium [periplasm] => L-glutamate [cytoplasm] + Sodium [cytoplasm]

116. Glycyl-L-asparagine diffusion extracellular to periplasm (GLYASNtex)
   Glycyl-L-asparagine [extracellular] <=> Glycyl-L-asparagine [periplasm]

117. Glycyl-L-asparagine transport via ABC system, periplasmatic (GLYASNabcpp)
   ATP [cytoplasm] + Glycyl-L-asparagine [periplasm] + H2O [cytoplasm] => ADP [cytoplasm] + Glycyl-L-asparagine [cytoplasm] + H+ [cytoplasm] + phosphate [cytoplasm]

118. Glycyl-L-aspartate diffusion extracellular to periplasm (GLYASPtex)
   Glycyl-L-aspartate [extracellular] <=> Glycyl-L-aspartate [periplasm]

119. Glycyl-L-aspartate transport via ABC system, periplasmatic (GLYASPabcpp)
   ATP [cytoplasm] + Glycyl-L-aspartate [periplasm] + H2O [cytoplasm] => ADP [cytoplasm] + Glycyl-L-aspartate [cytoplasm] + H+ [cytoplasm] + phosphate [cytoplasm]

120. Glycerol 3-phosphate diffusion extracellular to periplasm (GLYC3Ptex)
   Glycerol 3-phosphate [extracellular] <=> Glycerol 3-phosphate [periplasm]

121. glycerol-3-phosphate transport in via proton symport irreversible, periplasmatic (GLYC3Ptipp)
   Glycerol 3-phosphate [periplasm] + H+ [periplasm] => Glycerol 3-phosphate [cytoplasm] + H+ [cytoplasm]

122. Gly-Cys diffusion extracellular to periplasm (GLYCYStex)
   Gly-Cys [extracellular] <=> Gly-Cys [periplasm]

123. Gly-Cys ABC transporter, periplasmatic (GLYCYSabcpp)
   ATP [cytoplasm] + Gly-Cys [periplasm] + H2O [cytoplasm] => ADP [cytoplasm] + Gly-Cys [cytoplasm] + H+ [cytoplasm] + phosphate [cytoplasm]

124. Glycerol diffusion extracellular to periplasm (GLYCtex)
   Glycerol [extracellular] <=> Glycerol [periplasm]

125. Glycerol Transport via Channel, periplasmatic (GLYCtpp)
   Glycerol [cytoplasm] <=> Glycerol [periplasm]

126. Glycyl-L-glutamine diffusion extracellular to periplasm (GLYGLNtex)
   Glycyl-L-glutamine [extracellular] <=> Glycyl-L-glutamine [periplasm]

127. Glycyl-L-glutamine transport via ABC system, periplasmatic (GLYGLNabcpp)
   ATP [cytoplasm] + Glycyl-L-glutamine [periplasm] + H2O [cytoplasm] => ADP [cytoplasm] + Glycyl-L-glutamine [cytoplasm] + H+ [cytoplasm] + phosphate [cytoplasm]

128. Glycyl-L-glutamate diffusion extracellular to periplasm (GLYGLUtex)
   Glycyl-L-glutamate [extracellular] <=> Glycyl-L-glutamate [periplasm]

129. Glycyl-L-glutamate transport via ABC system, periplasmatic (GLYGLUabcpp)
   ATP [cytoplasm] + Glycyl-L-glutamate [periplasm] + H2O [cytoplasm] => ADP [cytoplasm] + Glycyl-L-glutamate [cytoplasm] + H+ [cytoplasm] + phosphate [cytoplasm]

130. Glycylleucine diffusion extracellular to periplasm (GLYLEUtex)
   Glycylleucine [extracellular] <=> Glycylleucine [periplasm]

131. Transport of Glycylleucine by the Apical Pept1 Amino Acid Transporters, periplasmatic (GLYLEUPEPT1tcpp)
   Glycylleucine [periplasm] + H+ [periplasm] => Glycylleucine [cytoplasm] + H+ [cytoplasm]

132. Glycyl-L-methionine diffusion extracellular to periplasm (GLYMETtex)
   Glycyl-L-methionine [extracellular] <=> Glycyl-L-methionine [periplasm]